1353.8 (emmamglass/PATHGENN): Starch and sucrose metabolism
Organism: Enterococcus gallinarum
18 reactions and 57 genes.
The model file names no subsystems; reactions are grouped by the subsystem or pathway that their identifiers have in BiGG, VMH, KEGG or MetaCyc, so a group may be only a fragment of its pathway.
Gene identifiers with a prefix, such as mbas:ALGA_4111, appear to be sequence matches in KEGG and can belong to other species.

1. R06088, EC 3.2.1.20, 3.2.1.26, 3.2.1.48
   H2O + Sucrose <-> FRUCTOSE + ALPHA-D-GLUCOSE  (cytosol)
   Genes: mbas:ALGA_4111 or ega:AL523_08520 or ega:AL523_04300 or ega:AL523_08540 or ega:AL523_16885

2. maltose glucohydrolase, EC 3.2.1.20
   Maltose + H2O <-> 2 ALPHA-D-GLUCOSE  (cytosol)
   Genes: mbas:ALGA_4111 or ega:AL523_08520 or ega:AL523_08540

3. Maltose-6'-phosphate 6-phosphoglucohydrolase, EC 3.2.1.122
   maltose-6-phosphate + H2O <-> ALPHA-D-GLUCOSE + 6-O-phosphonato-alpha-D-glucopyranose  (cytosol)
   Genes: ega:AL523_07640 or ecas:ECBG_02344 or ega:AL523_11620

4. Alpha,Alpha-Trehalose-6-Phosphate Phosphoglucohydrolase, EC 3.2.1.122
   H2O + Trehalose 6-phosphate <-> ALPHA-D-GLUCOSE + 6-O-phosphonato-alpha-D-glucopyranose  (cytosol)
   Genes: ega:AL523_07640 or ecas:ECBG_02344 or ega:AL523_11620

5. Alpha,Alpha-Trehalose:Orthophosphate Beta-D-Glucosyltransferase, EC 2.4.1.64
   beta-D-Glucose 1-phosphate + ALPHA-D-GLUCOSE -> Phosphate + TRHL  (cytosol)
   Genes: ega:AL523_01265

6. rxn11965, EC 2.7.1.69
   TRHL + Protein N-pros-phosphohistidine <-> Trehalose 6-phosphate + Protein histidine  (cytosol)
   Genes: ega:AL523_05265 or ega:AL523_07645 or ega:AL523_06070

7. R06212, EC 2.7.1.69
   Sucrose + Protein N-pros-phosphohistidine <-> 6-Phosphosucrose + Protein histidine  (cytosol)
   Genes: blab:EYS05_06370 or lhw:BSQ49_00775 or bfi:CIY_20140 or ega:AL523_16890 or cpat:CLPA_c29830 or ega:AL523_07055 or cac:CA_C0423 or rum:CK1_30570 or krd:A3780_18265 or bbev:BBEV_2837 or ssq:SSUD9_1825

8. Beta-Fructofuranosidase, EC 3.2.1.26
   H2O + 6-Phosphosucrose <-> D-glucose-6-phosphate + D-Fructose  (cytosol)
   Genes: ega:AL523_04300 or ega:AL523_16885

9. Protein-N(pai)-phosphohistidine:sugar N(pai)-phosphotransferase, EC 2.7.1.69
   Maltose + Protein N-pros-phosphohistidine <-> maltose-6-phosphate + Protein histidine  (cytosol)
   Genes: ecas:ECBG_02086 or ega:AL523_02920 or ega:AL523_12715 or ega:AL523_02895 or ega:AL523_07645 or ega:AL523_06070 or ess:ATZ33_14945 or ega:AL523_11615

10. Alpha,Alpha-Trehalase (Vacuolar), EC 3.2.1.28
   H2O + TRHL <-> 2 D-Glucose  (cytosol)
   Genes: noc:Noc_1775

11. D-Glucoside glucohydrolase, EC 3.2.1.21
   D-Glucoside + H2O <-> ROH + D-Glucose  (cytosol)
   Genes: ega:AL523_13930 or ega:AL523_07760 or now:GBF35_11770 or ega:AL523_12050 or ega:AL523_06865 or ega:AL523_15715 or noa:BKM31_32915 or ega:AL523_02400 or ega:AL523_11580 or ega:AL523_12025

12. Maltose:phosphate 1-beta-D-glucosyltransferase, EC 2.4.1.8
   beta-D-Glucose 1-phosphate + ALPHA-D-GLUCOSE -> Phosphate + Maltose  (cytosol)
   Genes: ega:AL523_06745 or ega:AL523_02925

13. Hexokinase, EC 2.7.1.1, 2.7.1.4
   ATP + FRUCTOSE <-> ADP + H+ + 6-O-phosphonato-beta-D-fructofuranose  (cytosol)
   Genes: ega:AL523_04290 or ega:AL523_16635 or ega:AL523_02160

14. Cellobiose Glucohydrolase, EC 3.2.1.21
   CELB + H2O <-> 2 beta-D-Glucose  (cytosol)
   Genes: ega:AL523_13930 or ega:AL523_07760 or now:GBF35_11770 or ega:AL523_12050 or ega:AL523_06865 or ega:AL523_15715 or noa:BKM31_32915 or ega:AL523_02400 or ega:AL523_11580 or ega:AL523_12025

15. Cellobiose:Phosphate Alpha-D-Glucosyltransferase, EC 2.4.1.20
   Glucose-1-phosphate + beta-D-Glucose -> beta-Cellobiose + Phosphate  (cytosol)
   Genes: hti:HTIA_1242

16. 1,4-alpha-D-Glucan:orthophosphate alpha-D-glucosyltransferase, EC 2.4.1.1
   Amylose + Glucose-1-phosphate <-> Starch + Phosphate  (cytosol)
   Genes: ega:AL523_05325 or let:O77CONTIG1_04657 or ega:AL523_11065

17. Adenosine Diphosphate Glucose Pyrophosphorylase, EC 2.7.7.27
   ATP + Glucose-1-phosphate -> ADPglucose + PPi  (cytosol)
   Genes: ega:AL523_11055 or ecas:ECBG_01974

18. beta-D-Glucose 1-phosphate 1,6-phosphomutase, EC 5.4.2.6
   beta-D-Glucose 1-phosphate <-> beta-D-Glucose 6-phosphate  (cytosol)
   Genes: csh:Closa_0870 or hyp:A0257_02635 or ehr:EHR_01430 or ega:AL523_01435 or cbut:ATN24_19360 or ega:AL523_05255